Exchange and demand reactions in an organism or community that the file does not name
Subsystem of iG2583_1286 (pascalaldo/bigg_models_data), a genome-scale metabolic model of an organism or community that the file does not name. It holds 219 reactions.

Boundary reactions, cytosol, leaves the system: p-Cresol; Aminoacetaldehyde; (2R,4S)-2-methyl-2,3,3,4-tetrahydroxytetrahydrofuran; Oxamate.

Boundary reactions, extracellular space, leaves the system: (R)-Propane-1,2-diol; (S)-Propane-1,2-diol; 1,4-alpha-D-glucan; 2',3'-Cyclic AMP; 2',3'-Cyclic CMP; 2',3'-Cyclic GMP; 2',3'-Cyclic UMP; 2,3-diaminopropionate; meso-2,6-Diaminoheptanedioate; 3,4-Dihydroxyphenylacetaldehyde; 3'-AMP; 3'-cmp; 3'-GMP; 3-hydroxycinnamic acid; 3-Hydroxypropanoate; 3-(3-hydroxy-phenyl)propionate; 3'-UMP; 5-Dehydro-D-gluconate; 5-Methylthio-D-ribose; L-alanine-D-glutamate; L-alanine-D-glutamate-meso-2,6-diaminoheptanedioate; L-alanine-D-glutamate-meso-2,6-diaminoheptanedioate-D-alanine; L-alanine-L-glutamate; N-Acetyl-D-galactosamine 1-phosphate; N-Acetyl-D-glucosamine 1-phosphate; N-Acetylmuramate; 4-Amino-4-deoxy-L-arabinose modified core oligosaccharide lipid A; O-Acetyl-L-serine; silver; Agmatine; beta-Alanine; D-Alanine; L-Alanine; D-Allose; N-Acetyl-D-glucosamine(anhydrous)N-Acetylmuramic acid; L-Arabinose; aerobactin minus Fe3; Aerobactin; L-Arginine; L-Ascorbate; L-Asparagine; L-Aspartate; Chloramphenicol; core oligosaccharide lipid A; core oligosaccharide lipid A diphosphate; coprogen; coprogen unloaded (no Fe(III)); D-Carnitine; Cu+; Hydrogen cyanide; D-Cysteine; L-Cysteine; Deoxyadenosine; dAMP; Decanoate (n-C10:0); dCMP; dGMP; Dihydroxyacetone; dIMP; doxorubicin; dUMP; (enterobacterial common antigen)x4 core oligosaccharide lipid A; phosphoethanolamine KDO(2)-lipid (A); Enterochelin; D-Fructose 6-phosphate; Fe(III)dicitrate; ferric 2,3-dihydroxybenzoylserine; Fe(III)hydroxamate; Fe(III)hydoxamate, unloaded; Ferrichrome minus Fe(III); Fe-enterobactin; ferroxamine; ferroxamine minus Fe(3); fructoselysine; L-Fucose; fusidic acid; D-Glucose 1-phosphate; sn-Glycero-3-phosphocholine; sn-Glycero-3-phosphoethanolamine; Glycerophosphoglycerol; sn-Glycero-3-phospho-1-inositol; Glycerophosphoserine; beta D-Galactose; alpha-D-Galactose 1-phosphate; D-Galactarate; D-Galactonate; L-Galactonate; D-Glucosamine 6-phosphate; GDP; D-Glucuronate 1-phosphate; L-Glutamine; L-Glutamate; D-Glyceraldehyde; (R)-Glycerate; Glycerol 2-phosphate; GMP; hepta-acylated core oligosaccharide lipid A (E. coli); hepta-acylated KDO(2)-lipid (A); Hexadecenoate (n-C16:1); L-Histidine; L-Homoserine; Hexanoate (n-C6:0); L-Idonate; L-Isoleucine; IMP; KDO(2)-lipid IV(A); D-Lactate; L-Lactate; L-Leucine; KDO(2)-lipid (A); cold adapted KDO(2)-lipid (A); Lipoate; L-Lysine; L-Lyxose; D-Malate; L-Malate; Maltopentaose; Maltotetraose; 2(alpha-D-Mannosyl)-D-glycerate; D-Methionine; L-Methionine; L-methionine-R-sulfoxide; L-Methionine Sulfoxide; minocycline; myo-Inositol hexakisphosphate; S-Methyl-L-methionine; novobiocin; (O16 antigen)x4 core oligosaccharide lipid A; Superoxide anion; octanoate (n-C8:0); Phenylacetaldehyde; L-Phenylalanine; (R)-Pantothenate; L-Proline; L-Prolinylglycine; psicoselysine; O-Phospho-L-serine; Quinate; alpha-D-Ribose 5-phosphate; rifampin; D-Ribose; D-Sorbitol; D-Serine; L-Serine; sulfur dioxide; D-tartrate; L-tartrate; Thiocyanate; L-Threonine; L-Threonine O-3-phosphate.

Boundary reactions, extracellular space, leaves the system: L-Tryptophan; tetradecenoate (n-C14:1); tetracycline; L-Tyrosine; Phosphotyrosine; UDP-N-acetyl-D-glucosamine; UDP-N-acetyl-D-galactosamine; UDPglucose; UDPgalactose; UDP-D-glucuronate; UMP; L-Valine; Xanthosine 5'-phosphate; D-Xylose; L-Xylulose; Ferrioxamine-B; tricarballylate; Trithionate; 4-Hydroxy-L-threonine; Ferrioxamine-E-fe; Ferrioxamine-E; Phosphoenolpyruvate; 2-3-dihydroxybenzoylserine trimer; Salmochelin-S4; D-Tagatose; Salmochelin-S2-Fe-III; L-Cystine; 2-3-dihydroxybenzoylserine trimer-Fe-III; Ferrioxamine-B-fe; Salmochelin-S4-Fe-III; D-Glycerate-2-phosphate; Formamide; Membrane LPS mixture; Salmochelin-SX; 2-Aminoethylphosphonate; Isocitrate; O-antigen-x20-core-oligosaccharide-lipid-A; residual-atoms-of-reaction-DMBZIDSYN; Salmochelin-S2; N-Ribosylnicotinamide; Aminoimidazole-riboside; 1-deoxy-D-xylulose; 3-Phospho-D-glycerate; Undecaprenyl diphosphate galactose-rhamnose-mannose-abequose; Ferrioxamine-G-fe; Undecaprenyl diphosphate galactose-rhamnose-mannose-abequose-acetyl; L-gulonate; Ferrioxamine-G; Ribitol; D-Arabitol; Iron; KO-KDO-LIPID A; 3 Hydroxyphenylacetic acid; 4 Hydroxyphenylacetic acid; 3 Nitrotyramine; 6 Aminopenicillanic acid; Penicillin G; O6 antigen x4 core oligosaccharide lipid A; D-Arabinose; 4-Hydroxyphenylacetate.

Boundary reactions, extracellular space, both ways: D-Glucose; selenite; tungstate.

Boundary reactions, extracellular space, closed by default: Chitobiose.

Boundary reactions, periplasm, leaves the system: 2 3 2'3' Tetrakis beta hydroxymyristoyl D glucosaminyl 1 6 beta D glucosamine 1 4' bisphosphate.